One subsystem of Micromonas_commoda_SEED_model (dengxiao01/model_contorl), a genome-scale metabolic model of Micromonas commoda: 6 reactions.
The model file names no subsystems; reactions are grouped by the subsystem or pathway that their identifiers have in BiGG, VMH, KEGG or MetaCyc, so a group may be only a fragment of its pathway.

reaction | equation | compartment | EC | gene rule | PMID
Feruloyl-CoA:tyramine N-(hydroxycinnamoyl)transferase | Feruloyl-CoA + Tyramine → CoA + H+ + N-Feruloyltyramine | cytosol_0 | 2.3.1.110 | unknown gene | -
acyl-coa thiolase (c18:1(c9)) | H2O + cis-octadec-9-enoyl-coa → CoA + H+ + Oleate | peroxisome_0 | 3.1.2.-, 3.1.2.2 | unknown gene | -
RXN-1103 | NADPH + O2 + H+ + 4-Coumarate → H2O + NADP + Caffeate | cytosol_0 | - | unknown gene | -
RXN-1103 | NADPH + O2 + H+ + 4-Coumarate → H2O + NADP + Caffeate | endoplasmic_Reticulum_0 | - | unknown gene | -
RXN-2121 | NADP + (9Z)-18-hydroxyoctadec-9-enoate ⇌ NADPH + H+ + 18-Oxooleate | cytosol_0 | 1.1.1.- | unknown gene | -
RXN-2122 | H2O + NADP + 18-Oxooleate ⇌ NADPH + 2 H+ + 1,18-9Z-octadecenedioic acid | cytosol_0 | 1.2.1.- | unknown gene | -

Subsystem: suberin monomers biosynthesis